One subsystem of AGORA2 Streptococcus pneumoniae BS397, a genome-scale metabolic model of Streptococcus pneumoniae BS397, version 2.01: 3 reactions and 2 genes.

reaction | equation | compartment | EC | gene rule | PMID
Dimethylallyltranstransferase | Dimethylallyl diphosphate + Isopentenyl diphosphate -> Geranyl diphosphate + Diphosphate | cytosol | 2.5.1.1 | unknown genes and CGSSPBS397_RS17370 and unknown gene | -
Geranyltranstransferase | Geranyl diphosphate + Isopentenyl diphosphate -> Farnesyl diphosphate + Diphosphate | cytosol | 2.5.1.10 | unknown gene and CGSSPBS397_RS17370 and unknown genes | -
Farnesyltranstransferase (Trans, Trans, Cis-Geranylgeranyl Diphosphate-Generating) | Farnesyl diphosphate + Isopentenyl diphosphate -> Diphosphate + trans,trans,cis-Geranylgeranyl diphosphate | cytosol | 2.5.1.- | CGSSPBS397_RS13940 | -

Subsystem: Cholesterol metabolism